reduced_model_S39 (LewisLabUCSD/iCHO3K): FATTY ACID METABOLISM (part 1 of 7)
Organism: an organism or community that the file does not name
1279 reactions and 128 genes.

reaction | equation | compartment | EC | gene rule | PMID
3-hydroxyacyl-CoA dehydratase (n-C10:0) | (s)-3-hydroxydecanoyl-coa ⇌ h2o + trans-dec-2-enoyl-coa | mitochondrion | - | Ehhadh or Echs1 | -
Trans-Dec-2-Enoyl Coenzyme A Reductase | NADP+ + decanoyl-coa (n-c10:0coa) ⇌ H+ + NADPH + trans-dec-2-enoyl-coa | mitochondrion | - | Pecr or Mecr | -
3-hydroxyacyl-CoA dehydratase (n-3,C10:2) | h2o + 2-trans-7-cis-decadienoyl-coa ⇌ (S)-3-hydroxy-(7Z)-decanoyl-CoA | mitochondrion | - | Hadha | -
3-hydroxyacyl-CoA dehydrogenase (n-3,C10:2) | NAD+ + (S)-3-hydroxy-(7Z)-decanoyl-CoA → H+ + NADH + (S)-3-oxo-(7Z)-decanoyl-CoA | mitochondrion | - | Hadha | -
acetyl-CoA C-acyltransferase (n-3,C10:2) | CoA + (S)-3-oxo-(7Z)-decanoyl-CoA → acetyl-coa + 5-octenoyl coenzyme a | mitochondrion | - | Acaa2 or Hadhb | -
acetyl-CoA C-acyltransferase (n-7,C14:1) | CoA + 3-oxomyrist-7-enoyl coenzyme a ⇌ acetyl-coa + (5z)-dodecenoyl-coa | mitochondrion | - | Acaa2 or Hadhb | -
acetyl-CoA C-acyltransferase (n-9,C18:1) | CoA + 3-ketopalmitoleoyl-CoA ⇌ acetyl-coa + cis-7-tetradecenoyl-CoA | mitochondrion | - | Acaa2 or Hadhb | -
Acetyl Coenzyme A C-Acyltransferase | acetyl-coa + 4z,7z,10z-hexadecatrienoyl coenzyme a ⇌ CoA + 3-oxo-(6Z,9Z,12Z,15Z)-ocatadecatetraenoyl-CoA | mitochondrion | - | Acaa2 | -
acetyl-CoA C-acyltransferase (n-6,C18:3) | CoA + 3-oxo-(6Z,9Z,12Z,15Z)-ocatadecatetraenoyl-CoA → acetyl-coa + 4z,7z,10z-hexadecatrienoyl coenzyme a | mitochondrion | - | Acaa2 or Hadhb or Acaa2 | -
acyl-CoA dehydrogenase (n-6,C16:3) | FAD + 4z,7z,10z-hexadecatrienoyl coenzyme a → FADH2 + (2Z,4Z,7Z,10Z)-hexadecatetraenoyl-CoA | mitochondrion | - | Acadl or Acadvl or Acad9 | -
2,4 Dienoyl-CoA reductase (n-6,C16:3) | H+ + NADPH + (2Z,4Z,7Z,10Z)-hexadecatetraenoyl-CoA ⇌ NADP+ + 3z,7z,10z-hexadecatrienoyl coenzyme a | mitochondrion | - | Decr1 | -
Dodecenoyl-CoA isomerase (n-6,C16:3) | trans,cis,cis-2,7,10-hexadecatrienoyl-coa ⇌ 3z,7z,10z-hexadecatrienoyl coenzyme a | mitochondrion | - | Eci2 or Eci1 | -
2, 4-Dienoyl Coenzyme A Reductase (NADPH) | H+ + NADPH + (2E,4Z,7Z,10Z)-hexadecatetraenoyl-CoA ⇌ NADP+ + 3z,7z,10z-hexadecatrienoyl coenzyme a | mitochondrion | - | Decr1 or Decr2 | -
Fatty Acid Beta Oxidation (C16:4->C16:3), Mitochondrial | H+ + NADPH + (2Z,4Z,7Z,10Z)-hexadecatetraenoyl-CoA → NADP+ + 3,7,10-hexadecatrienoyl coenzyme a | mitochondrion | - | Decr1 | -
Isomerization (C16:3), Mitochondrial | 3,7,10-hexadecatrienoyl coenzyme a → 2,7,10-hexadecatrienoyl coenzyme a | mitochondrion | - | Eci1 | -
Fatty Acid Beta Oxidation (C16:3->C14:2), Mitochondrial | h2o + CoA + NAD+ + 2,7,10-hexadecatrienoyl coenzyme a → acetyl-coa + H+ + NADH + cis,cis-myristo-5,8-dienoyl coenzyme a | mitochondrion | - | Hadha and Hadhb | -
Acetyl Coenzyme A C-Acyltransferase | CoA + 3-oxo-cis-8-tetradecenoyl coenzyme a ⇌ acetyl-coa + cis-6-dodecenoyl coenzyme a | mitochondrion | - | Acaa2 or Hadhb or Scp2 | -
Acyl Coenzyme A Oxidase | o2 + cis-6-dodecenoyl coenzyme a → hydrogen peroxide + (2-trans,6-cis)-dodeca-2,6-dienoyl-CoA | mitochondrion | - | Acox1 | -
Dodecenoyl-CoA isomerase (n-6,C14:2) | (2-trans,6-cis)-dodeca-2,6-dienoyl-CoA ⇌ cis,cis-3,6-dodecadienoyl coenzyme a | mitochondrion | - | Eci2 or Eci1 | -
Beta oxidation of long chain fatty acid | h2o + CoA + NAD+ + cis,cis-3,6-dodecadienoyl coenzyme a → acetyl-coa + H+ + NADH + 4-cis-decenoyl-coa (c10:1 fatty acyl-coa, derived from c18:2) | mitochondrion | - | (Eci1 or LOC100773350) and (Echs1 or Hadh) and Hadha and (Acaa2 or Hadhb) | -
Acetyl Coenzyme A C-Acyltransferase | CoA + 3-oxo-4(r),8-dimethyl-nonanoyl-coa ⇌ acetyl-coa + 2(r),6-dimethyl-heptanoyl coenzyme a | mitochondrion | - | Acaa2 or Hadhb or Scp2 | -
Alpha-Methylacyl Coenzyme A Racemase | 2(s),6-dimethyl-heptanoyl coenzyme a ⇌ 2(r),6-dimethyl-heptanoyl coenzyme a | mitochondrion | - | LOC100758278 | -
Acetyl Coenzyme A C-Acyltransferase | CoA + 3-oxo-4-methyl-pentanoyl coenzyme a ⇌ acetyl-coa + isobutyryl-coa | mitochondrion | - | Acaa2 or Hadhb or Scp2 | -
Beta oxidation of fatty acid | h2o + CoA + NAD+ + NADPH + FAD + 4-cis-decenoyl-coa (c10:1 fatty acyl-coa, derived from c18:2) → acetyl-coa + NADH + NADP+ + FADH2 + octanoyl-coa (n-c8:0coa) | mitochondrion | - | Acadm or Acadl or (Acadvl and Hadha and Hadhb and Decr1 and Eci1) or LOC100773350 or Eci2 | -
Trans-2-enoyl-CoA reductase (NADPH) (C8:0) | H+ + NADPH + (2e)-octenoyl coenzyme a ⇌ NADP+ + octanoyl-coa (n-c8:0coa) | mitochondrion | 1.3.1.38, 1.3.1.8 | Mecr | -
mitochondrial acyl-CoA thioesterase (C8:0) | h2o + octanoyl-coa (n-c8:0coa) → CoA + H+ + octanoate (n-c8:0) | mitochondrion | - | Acot7 or Them4 or Acot13 | -
fatty-acid--CoA ligase (n-C8:0), mitochondrial | CoA + atp c10h12n5o13p3 + octanoate (n-c8:0) → amp c10h12n5o7p + diphosphate + octanoyl-coa (n-c8:0coa) | mitochondrion | - | LOC100767739 or LOC100767354 or Acsm3 or Acsf2 | -
acyl-CoA dehydrogenase (n-C8:0) | FAD + octanoyl-coa (n-c8:0coa) → FADH2 + (2e)-octenoyl coenzyme a | mitochondrion | - | Acadm or Acadl | -
Trans-Oct-2-Enoyl Coenzyme A Reductase | NADP+ + octanoyl-coa (n-c8:0coa) ⇌ H+ + NADPH + (2e)-octenoyl coenzyme a | mitochondrion | - | Pecr or Mecr | -
3-hydroxyacyl-CoA dehydratase (n-C8:0) | h2o + (2e)-octenoyl coenzyme a ⇌ (s)-3-hydroxyoctanoyl-coa | mitochondrion | - | Hadha | -
3-hydroxyacyl-CoA dehydrogenase (n-C8:0) | NAD+ + (s)-3-hydroxyoctanoyl-coa → H+ + NADH + 3-oxo-octanoyl coenzyme a | mitochondrion | - | Hadha or Ehhadh or Hadh or Hsd17b10 or Hadhb | -
acetyl-CoA C-acyltransferase (n-C8:0) | CoA + 3-oxo-octanoyl coenzyme a → acetyl-coa + hexanoyl-coa (n-c6:0coa) | mitochondrion | - | Acaa2 or Hadhb or Scp2 | -
Transport of Hexanoyl Coenzyme A (N-C6:0CoA) from Mitochondria into Cytosol | hexanoyl-coa (n-c6:0coa) [mitochondrion] → hexanoyl coenzyme a (n-c6:0coenzyme a) [cytosol] | several | - | Dbi | -
Production of Hexanoylcarnitine | hexanoyl coenzyme a (n-c6:0coenzyme a) + l-carnitine ⇌ CoA + hexanoyl carnitine | cytosol | - | Cpt1a or Cpt1b or Cpt1c | -
acyl-CoA dehydrogenase (n-C6:0) | FAD + hexanoyl-coa (n-c6:0coa) → FADH2 + trans-hex-2-enoyl-coa | mitochondrion | - | Acads or Acadm or Acadsb or Acadl | -
3-hydroxyacyl-CoA dehydratase (n-C6:0) | h2o + trans-hex-2-enoyl-coa ⇌ (S)-3-Hydroxyhexanoyl-CoA | mitochondrion | - | Hadha | -
3-hydroxyacyl-CoA dehydrogenase (n-C6:0) | NAD+ + (S)-3-Hydroxyhexanoyl-CoA → H+ + NADH + 3-oxohexanoyl-coa | mitochondrion | - | Hadha or Ehhadh or Hadh or Hsd17b10 or Hadhb | -
acetyl-CoA C-acyltransferase (n-C6:0) | CoA + 3-oxohexanoyl-coa → acetyl-coa + butanoyl-coa | mitochondrion | - | Acaa2 or Hadhb or Scp2 | -
Dodecenoyl-CoA isomerase (n-3,C8:1) | trans-hex-2-enoyl-coa ⇌ 3-hexenoyl coenzyme a | mitochondrion | - | Eci2 or Eci1 | -
Beta oxidation of fatty acid | h2o + CoA + NAD+ + 3-hexenoyl coenzyme a → acetyl-coa + H+ + NADH + butanoyl-coa | mitochondrion | - | (Eci1 or LOC100773350 or Eci2) and Hadha and Hadhb | -
Trans-Hex-2-Enoyl Coenzyme A Reductase | H+ + NADPH + trans-hex-2-enoyl-coa ⇌ NADP+ + hexanoyl-coa (n-c6:0coa) | mitochondrion | - | Pecr or Mecr | -
acyl-CoA dehydrogenase (n-6,C10:1) | FAD + 4-cis-decenoyl-coa (c10:1 fatty acyl-coa, derived from c18:2) → FADH2 + 2-trans-4-cis-decadienoyl-coa | mitochondrion | - | Acadl or Acadvl or Acad9 | -
2,4 Dienoyl-CoA reductase (n-6,C10:1) | H+ + NADPH + 2-trans-4-cis-decadienoyl-coa ⇌ NADP+ + trans-3-decenoyl-CoA | mitochondrion | - | Decr1 | -
Beta oxidation fatty acid | h2o + CoA + NAD+ + trans-3-decenoyl-CoA → acetyl-coa + H+ + NADH + octanoyl-coa (n-c8:0coa) | mitochondrion | - | (Eci1 or LOC100773350 or Eci2) and Hadha and Hadhb | -
2, 4-Dienoyl Coenzyme A Reductase (NADPH) | H+ + NADH + 2-trans-4-cis-decadienoyl-coa → NAD+ + trans-3-decenoyl-CoA | mitochondrion | - | Decr1 or Decr2 | -
Isomerization (C12:2), Mitochondrial | cis,cis-3,6-dodecadienoyl coenzyme a → 2,6-dodecadienoyl coenzyme a | mitochondrion | - | Eci1 | -
Fatty Acid Beta Oxidation (C12:2->C10:1), Mitochondrial | h2o + CoA + NAD+ + 2,6-dodecadienoyl coenzyme a → acetyl-coa + H+ + NADH + 4-cis-decenoyl-coa (c10:1 fatty acyl-coa, derived from c18:2) | mitochondrion | - | (Echs1 or Hadh) and Hadha and (Acaa2 or Hadhb) | -
Dodecenoyl Coenzyme A Isomerase | 2 H+ + FAD + cis,cis-3,6-dodecadienoyl coenzyme a → FADH2 + (2-trans,6-cis)-dodeca-2,6-dienoyl-CoA | mitochondrion | - | Ech1 or Eci1 or Eci2 | -
3-hydroxyacyl-CoA dehydratase (n-6,C12:2) | h2o + (2-trans,6-cis)-dodeca-2,6-dienoyl-CoA ⇌ (3s)-3-hydroxydodec-cis-6-enoyl-coa | mitochondrion | - | Hadha | -
3-hydroxyacyl-CoA dehydrogenase (n-6,C12:1) | NAD+ + (3s)-3-hydroxydodec-cis-6-enoyl-coa → H+ + NADH + 3-oxolaur-6-cis-enoyl-coa | mitochondrion | - | Hadha or Hadh | -
acetyl-CoA C-acyltransferase (n-6,C12:1) | CoA + 3-oxolaur-6-cis-enoyl-coa → acetyl-coa + trans4decenoyl coenzyme a | mitochondrion | - | Acaa2 or Hadhb | -
acyl-CoA dehydrogenase (n-6,C10:1) | FAD + trans4decenoyl coenzyme a → FADH2 + cis2trans4decadienoyl coenzyme a | mitochondrion | - | Acadm or Acadl or Acadvl or Acad9 | -
3-hydroxyacyl-CoA dehydrogenase (n-6,C10:1) | H+ + NADH + cis2trans4decadienoyl coenzyme a → NAD+ + trans-3-decenoyl-CoA | mitochondrion | - | Hadha or Hadh | -
acetyl-CoA C-acyltransferase (n-6,C12:1) | CoA + 3-oxolaur-6-cis-enoyl-coa → acetyl-coa + 4-cis-decenoyl-coa (c10:1 fatty acyl-coa, derived from c18:2) | mitochondrion | - | Acaa2 or Hadhb | -
Fatty Acid Beta Oxidation (C14:2->C12:2), Mitochondrial | h2o + CoA + NAD+ + FAD + cis,cis-myristo-5,8-dienoyl coenzyme a → acetyl-coa + H+ + NADH + FADH2 + cis,cis-3,6-dodecadienoyl coenzyme a | mitochondrion | - | Acadvl and Hadha and Hadhb | -
acyl-CoA dehydrogenase (n-6,C14:2) | FAD + cis,cis-myristo-5,8-dienoyl coenzyme a → FADH2 + trans-2-cis,cis-5,8-tetradecatrienoyl coenzyme a | mitochondrion | - | Acadm or Acadl | -
3-hydroxyacyl-CoA dehydratase (n-6,C14:2) | h2o + trans-2-cis,cis-5,8-tetradecatrienoyl coenzyme a ⇌ 3(s)-hydroxy-5z,8z-tetradecadienoyl coenzyme a | mitochondrion | - | Hadha | -
3-hydroxyacyl-CoA dehydrogenase (n-6,C14:2) | NAD+ + 3(s)-hydroxy-5z,8z-tetradecadienoyl coenzyme a → H+ + NADH + 3-oxo-cis,cis-5,8-tetradecadienoyl-coa | mitochondrion | - | Hadha | -
acetyl-CoA C-acyltransferase (n-6,C14:2) | CoA + 3-oxo-cis,cis-5,8-tetradecadienoyl-coa → acetyl-coa + cis,cis-3,6-dodecadienoyl coenzyme a | mitochondrion | - | Acaa2 or Hadhb | -
Dodecenoyl Coenzyme A Isomerase | trans-2-cis,cis-5,8-tetradecatrienoyl coenzyme a ⇌ (3e,5z,8z)-tetradecatrienoyl coenzyme a | mitochondrion | - | Eci1 or Eci2 or Ehhadh | -
RE3000M | (3e,5z,8z)-tetradecatrienoyl coenzyme a ⇌ trans-2-cis,cis-4,8-tetradecatrienoyl coenzyme a | mitochondrion | - | Ech1 | -
2,4-Dienoyl Coenzyme A Reductase (NADPH) | H+ + NADPH + trans-2-cis,cis-4,8-tetradecatrienoyl coenzyme a ⇌ NADP+ + trans-3-cis-8-tetradecadienoyl coenzyme a | mitochondrion | - | Decr1 | -
Dodecenoyl Coenzyme A Isomerase | trans-2-cis-8-tetradecadienoyl coenzyme a ⇌ trans-3-cis-8-tetradecadienoyl coenzyme a | mitochondrion | - | Eci1 or Eci2 or Ehhadh | -
Beta oxidation of long chain fatty acid | h2o + CoA + NAD+ + NADPH + FAD + 4z,7z,10z-hexadecatrienoyl coenzyme a → acetyl-coa + NADH + NADP+ + FADH2 + cis,cis-myristo-5,8-dienoyl coenzyme a | mitochondrion | - | (Acadvl or Acadl) and (Echs1 or Hadh or Hadha) and (Acaa2 or Hadhb) and (Eci1 or LOC100773350) | -
Medium-Chain Acyl Coenzyme A Dehydrogenase | o2 + 4z,7z,10z-hexadecatrienoyl coenzyme a → hydrogen peroxide + (2E,4Z,7Z,10Z)-hexadecatetraenoyl-CoA | mitochondrion | - | Acadvl or Acadl or Acadm or Acad9 | -
acetyl-CoA C-acyltransferase (n-3,C18:4) | CoA + 3-oxo-(6Z,9Z,12Z,15Z)-ocatadecatetraenoyl-CoA → acetyl-coa + (4Z,7Z,10Z,13Z)-hexadecatetraenoyl-CoA | mitochondrion | - | Acaa2 or Hadhb | -
Beta oxidation of fatty acid | h2o + CoA + NAD+ + NADPH + FAD + (4Z,7Z,10Z,13Z)-hexadecatetraenoyl-CoA → acetyl-coa + NADH + NADP+ + FADH2 + cis,cis,cis-5,8,11-tetradecatrienoyl-coa | mitochondrion | - | (Acadvl or Acadl) and (Echs1 or Hadh or Hadha) and (Acaa2 or Hadhb) and (Eci1 or LOC100773350) and (Eci1 or LOC100773350 or Eci2) | -
acyl-CoA dehydrogenase (n-3,C14:3) | FAD + cis,cis,cis-5,8,11-tetradecatrienoyl-coa → FADH2 + (2Z,5Z,8Z,11Z)-tetradecatetraenoyl-CoA | mitochondrion | - | Acadm or Acadl | -
3-hydroxyacyl-CoA dehydratase (n-3,C14:3) | h2o + (2Z,5Z,8Z,11Z)-tetradecatetraenoyl-CoA ⇌ (S)-3-hydroxy-(5Z,8Z,11Z)-tetradecatrienoyl-CoA | mitochondrion | - | Hadha | -
3-hydroxyacyl-CoA dehydrogenase (n-3,C14:3) | NAD+ + (S)-3-hydroxy-(5Z,8Z,11Z)-tetradecatrienoyl-CoA → H+ + NADH + 3-oxo-(5Z,8Z,11Z)-tetradecatrienoyl-CoA | mitochondrion | - | Hadha | -
acetyl-CoA C-acyltransferase (n-3,C14:3) | CoA + 3-oxo-(5Z,8Z,11Z)-tetradecatrienoyl-CoA → acetyl-coa + cis,cis,cis-3,6,9-dodecatrienoyl-coa | mitochondrion | - | Acaa2 or Hadhb | -
Dodecenoyl-CoA isomerase (n-3,C12:3) | (2e,6z,9z)-dodecatrienoyl-coa ⇌ cis,cis,cis-3,6,9-dodecatrienoyl-coa | mitochondrion | - | Eci2 or Eci1 | -
acyl-CoA dehydrogenase (n-3,C16:4) | FAD + (4Z,7Z,10Z,13Z)-hexadecatetraenoyl-CoA → FADH2 + (2Z,4Z,7Z,10Z,13Z)-hexadecapentenoyl-CoA | mitochondrion | - | Acadl or Acadvl or Acad9 | -
2,4 Dienoyl-CoA reductase (n-3,C16:4) | H+ + NADPH + (2Z,4Z,7Z,10Z,13Z)-hexadecapentenoyl-CoA ⇌ NADP+ + (3Z,7Z,10Z,13Z)-hexadecatetraenoyl-CoA | mitochondrion | - | Decr1 | -
Dodecenoyl-CoA isomerase (n-3,C16:4) | 2,7,10,13-hexadecatetraenoyl coenzyme a ⇌ (3Z,7Z,10Z,13Z)-hexadecatetraenoyl-CoA | mitochondrion | - | Eci2 or Eci1 | -
acyl-CoA dehydrogenase (n-7,C14:1) | FAD + cis-7-tetradecenoyl-CoA ⇌ FADH2 + trans,cis-myristo-2,7-dienoyl coenzyme a | mitochondrion | - | Acadm or Acadl or Acadvl or Acad9 | -
3-hydroxyacyl-CoA dehydratase (n-7,C14:1) | h2o + trans,cis-myristo-2,7-dienoyl coenzyme a ⇌ (S)-3-hydroxy-(7Z)-tetradecenoyl-CoA | mitochondrion | - | Hadha | -
3-hydroxyacyl-CoA dehydrogenase (n-7,C14:1) | NAD+ + (S)-3-hydroxy-(7Z)-tetradecenoyl-CoA ⇌ H+ + NADH + 3-oxomyrist-7-enoyl coenzyme a | mitochondrion | - | Hsd17b10 or Hadha or Hadh | -
Transport of 3-Hydroxytetradecenoyl Coenzyme A from Mitochondria into Cytosol | (S)-3-hydroxy-(7Z)-tetradecenoyl-CoA [mitochondrion] ⇌ (S)-3-hydroxy-(7Z)-tetradecenoyl-CoA [cytosol] | several | - | Dbi | -
Production of 3-Hydroxytetradecenoyl Carnitine | l-carnitine + (S)-3-hydroxy-(7Z)-tetradecenoyl-CoA ⇌ CoA + 3-hydroxy tetradecenoyl-7-carnitine | cytosol | - | Cpt1a or Cpt1b or Cpt1c | -
Excretion of 3-Hydroxy Tetradecenoyl-7-Carnitine | 3-hydroxy tetradecenoyl-7-carnitine [cytosol] → 3-hydroxy tetradecenoyl-7-carnitine [extracellular space] | several | - | LOC100755796 | -
Beta oxidation fatty acid | h2o + CoA + NAD+ + FAD + cis-7-tetradecenoyl-CoA → acetyl-coa + H+ + NADH + FADH2 + (5e)c12:1 fatty acyl-coa, derived from c18:1 | mitochondrion | - | Acadl and Hadha and Hadhb | -
Beta oxidation fatty acid | h2o + CoA + NAD+ + FAD + (5e)c12:1 fatty acyl-coa, derived from c18:1 → acetyl-coa + H+ + NADH + FADH2 + trans-3-decenoyl-CoA | mitochondrion | - | (Acadm or Acadl or Acadvl) and Hadha and Hadhb | -
acyl-CoA dehydrogenase (n-5,C12:1) | FADH2 + (5z)-dodecenoyl-coa ⇌ FAD + trans,cis-dodeca-2,5-dienoyl coenzyme a | mitochondrion | - | Acadl or Acadvl or Acad9 | -
RE2915M | FADH2 + trans,cis-dodeca-2,5-dienoyl coenzyme a ⇌ FAD + (5z)-dodecenoyl-coa | mitochondrion | - | Acadm or Acadl or Acadsb or Acad11 | -
Dodecenoyl Coenzyme A Isomerase | trans-dodec-2-enoyl-coa ⇌ (5z)-dodecenoyl-coa | mitochondrion | - | Ech1 or Eci1 or Eci2 | -
acyl-CoA dehydrogenase (n-3,C8:1) | FAD + 5-octenoyl coenzyme a → FADH2 + (2e,5z)-octadienoyl-coa | mitochondrion | - | Acads or Acadm or Acadsb or Acadl | -
3-hydroxyacyl-CoA dehydratase (n-3,C8:1) | h2o + (2e,5z)-octadienoyl-coa ⇌ 3(S)-hydroxy-(5Z)-Octenoyl-CoA | mitochondrion | - | Hadha | -
3-hydroxyacyl-CoA dehydrogenase (n-3,C8:1) | NAD+ + 3(S)-hydroxy-(5Z)-Octenoyl-CoA → H+ + NADH + 3-oxo-(5Z)-Octenoyl-CoA | mitochondrion | - | Hadha | -
acetyl-CoA C-acyltransferase (n-3,C8:1) | CoA + 3-oxo-(5Z)-Octenoyl-CoA → acetyl-coa + 3-hexenoyl coenzyme a | mitochondrion | - | Acaa2 or Hadhb | -
3-hydroxyacyl-CoA dehydratase (n-3,C12:3) | h2o + (2e,6z,9z)-dodecatrienoyl-coa ⇌ (S)-3-hydroxy-(6Z,9Z)-dodecadienoyl-CoA | mitochondrion | - | Hadha | -
3-hydroxyacyl-CoA dehydrogenase (n-3,C12:3) | NAD+ + (S)-3-hydroxy-(6Z,9Z)-dodecadienoyl-CoA → H+ + NADH + (S)-3-hydroxy-(6Z,9Z)-dodecadienoyl-CoA | mitochondrion | - | Hadha | -
acetyl-CoA C-acyltransferase (n-3,C12:3) | CoA + (S)-3-hydroxy-(6Z,9Z)-dodecadienoyl-CoA → acetyl-coa + (4z,7z)-decadienoyl-coa | mitochondrion | - | Acaa2 or Hadhb | -
acyl-CoA dehydrogenase (n-3,C10:2) | FAD + (4z,7z)-decadienoyl-coa → FADH2 + 2-trans-4-cis-7-cis-decatrienoyl-coa | mitochondrion | - | Acadl or Acadvl or Acad9 | -
2,4 Dienoyl-CoA reductase (n-3,C10:2) | H+ + NADPH + 2-trans-4-cis-7-cis-decatrienoyl-coa ⇌ NADP+ + (3z,7z)-decadienoyl-coa | mitochondrion | - | Decr1 | -
Dodecenoyl-CoA isomerase (n-3,C10:2) | 2-trans-7-cis-decadienoyl-coa ⇌ (3z,7z)-decadienoyl-coa | mitochondrion | - | Eci2 or Eci1 | -
3-hydroxyacyl-CoA dehydratase (n-3,C18:4) | h2o + (2Z,6Z,9Z,12Z,15Z)-octadecapentenoyl-CoA ⇌ (S)-3-hydroxy-(6Z,9Z,12Z,15Z)-ocatadecatetraenoyl-CoA | peroxisome | - | Hsd17b4 or Ehhadh | -
3-hydroxyacyl-CoA dehydratase (n-6,C18:3) | h2o + (2Z,6Z,9Z,12Z)-octadecatetraenoyl-CoA ⇌ (S)-3-hydroxy-(6Z,9Z,12Z,15Z)-ocatadecatetraenoyl-CoA | peroxisome | - | Hsd17b4 or Ehhadh | -
3-hydroxyacyl-CoA dehydrogenase (n-6,C18:3) | NAD+ + (S)-3-hydroxy-(6Z,9Z,12Z,15Z)-ocatadecatetraenoyl-CoA → H+ + NADH + 3-oxo-(6Z,9Z,12Z,15Z)-ocatadecatetraenoyl-CoA | peroxisome | - | Hsd17b4 or Ehhadh | -
acetyl-CoA C-acyltransferase (n-3,C18:4) | CoA + 3-oxo-(6Z,9Z,12Z,15Z)-ocatadecatetraenoyl-CoA → acetyl-coa + (4Z,7Z,10Z,13Z)-hexadecatetraenoyl-CoA | peroxisome | - | LOC100754813 or LOC100753943 | -
acyl-CoA oxidase (n-3,C16:4) | o2 + (4Z,7Z,10Z,13Z)-hexadecatetraenoyl-CoA → hydrogen peroxide + (2Z,4Z,7Z,10Z,13Z)-hexadecapentenoyl-CoA | peroxisome | - | Acox1 | -
2,4 Dienoyl-CoA reductase (n-3,C16:4) | H+ + NADPH + (2Z,4Z,7Z,10Z,13Z)-hexadecapentenoyl-CoA ⇌ NADP+ + (3Z,7Z,10Z,13Z)-hexadecatetraenoyl-CoA | peroxisome | - | Decr2 or Pecr | -
Dodecenoyl-CoA isomerase (n-3,C16:4) | (2Z,7Z,10Z,13Z)-hexadecatetraenoyl-CoA ⇌ (3Z,7Z,10Z,13Z)-hexadecatetraenoyl-CoA | peroxisome | - | Eci2 or Ehhadh | -
Isomerization (C16:4), Peroxisomal | (3Z,7Z,10Z,13Z)-hexadecatetraenoyl-CoA → (2Z,7Z,10Z,13Z)-hexadecatetraenoyl-CoA | peroxisome | - | Ehhadh or Eci2 | -
3-hydroxyacyl-CoA dehydratase (n-3,C16:3) | h2o + (2Z,7Z,10Z,13Z)-hexadecatetraenoyl-CoA ⇌ (S)-3-hydroxy-(7Z,10Z,13Z)-hexadecatrienoyl-CoA | peroxisome | - | Hsd17b4 or Ehhadh | -
3-hydroxyacyl-CoA dehydrogenase (n-3,C16:3) | NAD+ + (S)-3-hydroxy-(7Z,10Z,13Z)-hexadecatrienoyl-CoA → H+ + NADH + 3-oxo-(7Z,10Z,13Z)-hexadecatrienoyl-CoA | peroxisome | - | Hsd17b4 or Ehhadh | -
acetyl-CoA C-acyltransferase (n-3,C16:3) | CoA + 3-oxo-(7Z,10Z,13Z)-hexadecatrienoyl-CoA → acetyl-coa + cis,cis,cis-5,8,11-tetradecatrienoyl-coa | peroxisome | - | LOC100754813 or LOC100753943 | -
acyl-CoA oxidase (n-3,C14:3) | o2 + cis,cis,cis-5,8,11-tetradecatrienoyl-coa → hydrogen peroxide + (2Z,5Z,8Z,11Z)-tetradecatetraenoyl-CoA | peroxisome | - | Acox1 | -
3-hydroxyacyl-CoA dehydratase (n-3,C14:3) | h2o + (2Z,5Z,8Z,11Z)-tetradecatetraenoyl-CoA ⇌ (S)-3-hydroxy-(5Z,8Z,11Z)-tetradecatrienoyl-CoA | peroxisome | - | Hsd17b4 or Ehhadh | -
3-hydroxyacyl-CoA dehydrogenase (n-3,C14:3) | NAD+ + (S)-3-hydroxy-(5Z,8Z,11Z)-tetradecatrienoyl-CoA → H+ + NADH + 3-oxo-(5Z,8Z,11Z)-tetradecatrienoyl-CoA | peroxisome | - | Hsd17b4 or Ehhadh | -
acetyl-CoA C-acyltransferase (n-3,C14:3) | CoA + 3-oxo-(5Z,8Z,11Z)-tetradecatrienoyl-CoA → acetyl-coa + cis,cis,cis-3,6,9-dodecatrienoyl-coa | peroxisome | - | LOC100754813 or LOC100753943 | -
Dodecenoyl-CoA isomerase (n-3,C12:3) | (2e,6z,9z)-dodecatrienoyl-coa ⇌ cis,cis,cis-3,6,9-dodecatrienoyl-coa | peroxisome | - | Eci2 or Ehhadh | -
Beta oxidation of fatty acid | h2o + CoA + NAD+ + cis,cis,cis-3,6,9-dodecatrienoyl-coa → H+ + acetyl-coa + NADH + (4z,7z)-decadienoyl-coa | peroxisome | - | Hsd17b4 or (Ehhadh and Scp2) or LOC100753943 or LOC100754813 | -
carnitine O-acetyltransferase, reverse direction, peroxisomal | acetyl-coa + l-carnitine ⇌ CoA + o acetylcarnitine c9h17no4 | peroxisome | 2.3.1.7 | Crat | -
Acetyl Coenzyme A C-Acyltransferase | CoA + 3-ketopalmitoleoyl-CoA ⇌ acetyl-coa + cis-7-tetradecenoyl-CoA | peroxisome | - | LOC100754813 or Scp2 | -
Acetyl Coenzyme A C-Acyltransferase | CoA + 3-oxomyrist-7-enoyl coenzyme a ⇌ acetyl-coa + (5z)-dodecenoyl-coa | peroxisome | - | LOC100754813 or Scp2 | -
Acetyl Coenzyme A C-Acyltransferase | 2 H+ + CoA + (6Z,9Z,12Z,15Z,18Z)-3-oxotetracosapentaenoyl-CoA(4-) ⇌ acetyl-coa + adrenyl coenzyme a | peroxisome | - | LOC100754813 or Scp2 | -
fatty acyl-CoA desaturase (n-C22:4CoA -> n-C22:5CoA) | o2 + H+ + NADH + adrenyl coenzyme a → 2 h2o + NAD+ + docosa-4,7,10,13,16-pentaenoyl coenzyme a | peroxisome | - | Fads2 or Fads3 | -
acyl-CoA oxidase (n-3,C22:5) | o2 + docosa-4,7,10,13,16-pentaenoyl coenzyme a → hydrogen peroxide + (2Z,4Z,7Z,10Z,13Z,16Z)-docosahexaenoyl-CoA | peroxisome | - | Acox1 | -
2,4 Dienoyl-CoA reductase (n-3,C22:5) | H+ + NADPH + (2Z,4Z,7Z,10Z,13Z,16Z)-docosahexaenoyl-CoA ⇌ NADP+ + (3Z,7Z,10Z,13Z,16Z)-docosapentaenoyl-CoA | peroxisome | - | Decr2 or Pecr | -
Dodecenoyl-CoA isomerase (n-3,C22:5) | 2e,7z,10z,13z,16z-docosapentaenoyl-coa ⇌ (3Z,7Z,10Z,13Z,16Z)-docosapentaenoyl-CoA | peroxisome | - | Eci2 or Ehhadh | -
peroxisomal acyl-CoA thioesterase (C22:4) | h2o + adrenyl coenzyme a → H+ + CoA + adrenic acid; 7z,10z,13z,16z-docosatetraenoic acid | peroxisome | 3.1.2.- | LOC100761464 or LOC100773433 or Acot11 or Acot13 or Acot9 or Yod1 or Acot6 or LOC100774836 | -
fatty-acid--CoA ligase (n-C22:4) | CoA + atp c10h12n5o13p3 + adrenic acid; 7z,10z,13z,16z-docosatetraenoic acid → diphosphate + adrenyl coenzyme a + amp c10h12n5o7p | peroxisome | - | Acsl1 or Acsl3 or Slc27a2 or Slc27a2 or Acsl4 or Acsl6 or LOC100772169 or Acsbg2 or Acsl5 or LOC100773414 | -
Dodecenoyl Coenzyme A Isomerase | trans-dodec-2-enoyl-coa ⇌ (5z)-dodecenoyl-coa | peroxisome | - | Ehhadh or Eci1 or Eci2 | -
RE2914X | FAD + cis-7-tetradecenoyl-CoA ⇌ FADH2 + trans,cis-myristo-2,7-dienoyl coenzyme a | peroxisome | - | Acox1 or Acox3 | -
Enoyl Coenzyme A Hydratase | h2o + trans,cis-myristo-2,7-dienoyl coenzyme a ⇌ (S)-3-hydroxy-(7Z)-tetradecenoyl-CoA | peroxisome | - | Ehhadh | -
3-Hydroxyacyl Coenzyme A Dehydrogenase | NAD+ + (S)-3-hydroxy-(7Z)-tetradecenoyl-CoA ⇌ H+ + NADH + 3-oxomyrist-7-enoyl coenzyme a | peroxisome | - | Hsd17b4 or Ehhadh | -
acyl-CoA oxidase (n-3,C10:2) | o2 + (4z,7z)-decadienoyl-coa → hydrogen peroxide + 2-trans-4-cis-7-cis-decatrienoyl-coa | peroxisome | - | Acox1 | -
2,4 Dienoyl-CoA reductase (n-3,C10:2) | H+ + NADPH + 2-trans-4-cis-7-cis-decatrienoyl-coa ⇌ NADP+ + (3z,7z)-decadienoyl-coa | peroxisome | - | Decr2 or Pecr | -
Dodecenoyl-CoA isomerase (n-3,C10:2) | 2-trans-7-cis-decadienoyl-coa ⇌ (3z,7z)-decadienoyl-coa | peroxisome | - | Eci2 or Ehhadh | -
Isomerization (C10:2), Peroxisomal | (3z,7z)-decadienoyl-coa ⇌ 2-trans-7-cis-decadienoyl-coa | peroxisome | - | Ehhadh or Eci2 | -
3-hydroxyacyl-CoA dehydratase (n-3,C10:2) | h2o + 2-trans-7-cis-decadienoyl-coa ⇌ (S)-3-hydroxy-(7Z)-decanoyl-CoA | peroxisome | - | Hsd17b4 or Ehhadh | -
3-hydroxyacyl-CoA dehydrogenase (n-3,C10:2) | NAD+ + (S)-3-hydroxy-(7Z)-decanoyl-CoA → H+ + NADH + (S)-3-oxo-(7Z)-decanoyl-CoA | peroxisome | - | Hsd17b4 or Ehhadh | -
acetyl-CoA C-acyltransferase (n-3,C10:2) | CoA + (S)-3-oxo-(7Z)-decanoyl-CoA → acetyl-coa + 5-octenoyl coenzyme a | peroxisome | - | LOC100754813 or LOC100753943 | -
acyl-CoA oxidase (n-3,C8:1) | o2 + 5-octenoyl coenzyme a → hydrogen peroxide + (2e,5z)-octadienoyl-coa | peroxisome | - | Acox1 | -
3-hydroxyacyl-CoA dehydratase (n-3,C8:1) | h2o + (2e,5z)-octadienoyl-coa ⇌ 3(S)-hydroxy-(5Z)-Octenoyl-CoA | peroxisome | - | Hsd17b4 or Ehhadh | -
3-hydroxyacyl-CoA dehydrogenase (n-3,C8:1) | NAD+ + 3(S)-hydroxy-(5Z)-Octenoyl-CoA → H+ + NADH + 3-oxo-(5Z)-Octenoyl-CoA | peroxisome | - | Hsd17b4 or Ehhadh | -
acetyl-CoA C-acyltransferase (n-3,C8:1) | CoA + 3-oxo-(5Z)-Octenoyl-CoA → acetyl-coa + 3-hexenoyl coenzyme a | peroxisome | - | LOC100754813 or LOC100753943 | -
Dodecenoyl-CoA isomerase (n-3,C8:1) | trans-hex-2-enoyl-coa ⇌ 3-hexenoyl coenzyme a | peroxisome | - | Eci2 or Ehhadh | -
Isomerization (C6:1), Peroxisomal | 3-hexenoyl coenzyme a ⇌ trans-hex-2-enoyl-coa | peroxisome | - | Ehhadh or Eci2 | -
3-hydroxyacyl-CoA dehydratase (n-C6:0) | h2o + trans-hex-2-enoyl-coa ⇌ (S)-3-Hydroxyhexanoyl-CoA | peroxisome | - | Hsd17b4 or Ehhadh | -
3-hydroxyacyl-CoA dehydrogenase (n-C6:0) | NAD+ + (S)-3-Hydroxyhexanoyl-CoA → H+ + NADH + 3-oxohexanoyl-coa | peroxisome | - | Hsd17b4 or Ehhadh | -
acetyl-CoA C-acyltransferase (n-C6:0) | CoA + 3-oxohexanoyl-coa → acetyl-coa + butanoyl-coa | peroxisome | - | LOC100754813 or LOC100753943 | -
Butanoyl-CoA:oxygen 2-oxidoreductase | o2 + butanoyl-coa → hydrogen peroxide + crotonoyl-coa | peroxisome | - | Acox1 | -
Beta oxidation of fatty acid | l-carnitine + 5-octenoyl coenzyme a → CoA + c8:1fatty acyl-carnitine, derived from c18:3 | peroxisome | - | Crat or Crot | -
Beta oxidation of fatty acid | c8:1fatty acyl-carnitine, derived from c18:3 [peroxisome] → c8:1fatty acyl-carnitine, derived from c18:3 [cytosol] | several | - | - | -
Beta oxidation of fatty acid | c8:1fatty acyl-carnitine, derived from c18:3 [cytosol] → c8:1fatty acyl-carnitine, derived from c18:3 [mitochondrion] | several | - | Slc25a20 | -
C8:1 (from C18:3) transport into the mitochondria | CoA + c8:1fatty acyl-carnitine, derived from c18:3 → l-carnitine + 5-octenoyl coenzyme a | mitochondrion | - | Cpt2 | -
Palmitoyl Coenzyme A:L-Carnitine O-Palmitoyltransferase | 2 H+ + l-carnitine + hexadec-2-enoyl-CoA ⇌ CoA + L-Palmitoylcarnitine | mitochondrion | - | Cpt1a or Cpt2 | -
Isomerization (C12:3), Peroxisomal | cis,cis,cis-3,6,9-dodecatrienoyl-coa → (2e,6z,9z)-dodecatrienoyl-coa | peroxisome | - | Ehhadh or Eci2 | -
3-hydroxyacyl-CoA dehydratase (n-3,C12:3) | h2o + (2e,6z,9z)-dodecatrienoyl-coa ⇌ (S)-3-hydroxy-(6Z,9Z)-dodecadienoyl-CoA | peroxisome | - | Hsd17b4 or Ehhadh | -
3-hydroxyacyl-CoA dehydrogenase (n-3,C12:3) | NAD+ + (S)-3-hydroxy-(6Z,9Z)-dodecadienoyl-CoA → H+ + NADH + (S)-3-hydroxy-(6Z,9Z)-dodecadienoyl-CoA | peroxisome | - | Hsd17b4 or Ehhadh | -
acetyl-CoA C-acyltransferase (n-3,C12:3) | CoA + (S)-3-hydroxy-(6Z,9Z)-dodecadienoyl-CoA → acetyl-coa + (4z,7z)-decadienoyl-coa | peroxisome | - | LOC100754813 or LOC100753943 | -
Fatty Acid Beta Oxidation (C12:3->C10:2), Peroxisomal | h2o + CoA + NAD+ + (2e,6z,9z)-dodecatrienoyl-coa → H+ + acetyl-coa + NADH + (4z,7z)-decadienoyl-coa | peroxisome | - | (Hsd17b4 or Ehhadh) and (Scp2 or LOC100753943 or LOC100754813) | -
acetyl-CoA C-acyltransferase (n-6,C18:3) | CoA + 3-oxo-(6Z,9Z,12Z,15Z)-ocatadecatetraenoyl-CoA → acetyl-coa + 4z,7z,10z-hexadecatrienoyl coenzyme a | peroxisome | - | LOC100754813 or LOC100753943 or Scp2 | -
acyl-CoA oxidase (n-6,C16:3) | o2 + 4z,7z,10z-hexadecatrienoyl coenzyme a → hydrogen peroxide + (2Z,4Z,7Z,10Z)-hexadecatetraenoyl-CoA | peroxisome | - | Acox1 | -
2,4 Dienoyl-CoA reductase (n-6,C16:3) | H+ + NADPH + (2Z,4Z,7Z,10Z)-hexadecatetraenoyl-CoA ⇌ NADP+ + 3z,7z,10z-hexadecatrienoyl coenzyme a | peroxisome | - | Decr2 or Pecr | -
Dodecenoyl-CoA isomerase (n-6,C16:3) | trans,cis,cis-2,7,10-hexadecatrienoyl-coa ⇌ 3z,7z,10z-hexadecatrienoyl coenzyme a | peroxisome | - | Eci2 or Ehhadh | -
Fatty Acid Beta Oxidation (C16:4->C16:3), Peroxisomal | H+ + NADPH + (2Z,4Z,7Z,10Z)-hexadecatetraenoyl-CoA → NADP+ + 3,7,10-hexadecatrienoyl coenzyme a | peroxisome | - | Decr2 | -
Isomerization (C16:3), Peroxisomal | 3,7,10-hexadecatrienoyl coenzyme a → 2,7,10-hexadecatrienoyl coenzyme a | peroxisome | - | Ehhadh or Eci2 | -
Fatty Acid Beta Oxidation (C16:3->C14:2), Peroxisomal | h2o + CoA + NAD+ + 2,7,10-hexadecatrienoyl coenzyme a → H+ + acetyl-coa + NADH + cis,cis-myristo-5,8-dienoyl coenzyme a | peroxisome | - | Ehhadh and Hsd17b4 and LOC100754813 | -
acyl-CoA oxidase (n-6,C14:2) | o2 + cis,cis-myristo-5,8-dienoyl coenzyme a → hydrogen peroxide + trans-2-cis,cis-5,8-tetradecatrienoyl coenzyme a | peroxisome | - | Acox1 | -
3-hydroxyacyl-CoA dehydratase (n-6,C14:2) | h2o + trans-2-cis,cis-5,8-tetradecatrienoyl coenzyme a ⇌ 3(s)-hydroxy-5z,8z-tetradecadienoyl coenzyme a | peroxisome | - | Hsd17b4 or Ehhadh | -
3-hydroxyacyl-CoA dehydrogenase (n-6,C14:2) | NAD+ + 3(s)-hydroxy-5z,8z-tetradecadienoyl coenzyme a → H+ + NADH + 3-oxo-cis,cis-5,8-tetradecadienoyl-coa | peroxisome | - | Hsd17b4 or Ehhadh | -
acetyl-CoA C-acyltransferase (n-6,C14:2) | CoA + 3-oxo-cis,cis-5,8-tetradecadienoyl-coa → acetyl-coa + cis,cis-3,6-dodecadienoyl coenzyme a | peroxisome | - | LOC100754813 or LOC100753943 | -
Dodecenoyl-CoA isomerase (n-6,C14:2) | (2-trans,6-cis)-dodeca-2,6-dienoyl-CoA ⇌ cis,cis-3,6-dodecadienoyl coenzyme a | peroxisome | - | Eci2 or Ehhadh | -
Isomerization (C12:2), Peroxisomal | cis,cis-3,6-dodecadienoyl coenzyme a → 2,6-dodecadienoyl coenzyme a | peroxisome | - | Ehhadh or Eci2 | -
Fatty Acid Beta Oxidation (C12:2->C10:1), Peroxisomal | h2o + CoA + NAD+ + 2,6-dodecadienoyl coenzyme a → H+ + acetyl-coa + NADH + 4-cis-decenoyl-coa (c10:1 fatty acyl-coa, derived from c18:2) | peroxisome | - | Ehhadh and Hsd17b4 and LOC100754813 | -
acyl-CoA oxidase (n-6,C10:1) | o2 + 4-cis-decenoyl-coa (c10:1 fatty acyl-coa, derived from c18:2) → hydrogen peroxide + 2-trans-4-cis-decadienoyl-coa | peroxisome | - | Acox1 | -
2,4 Dienoyl-CoA reductase (n-6,C10:1) | H+ + NADPH + 2-trans-4-cis-decadienoyl-coa ⇌ NADP+ + trans-3-decenoyl-CoA | peroxisome | - | Decr2 or Pecr | -
Dodecenoyl-CoA isomerase (n-6,C10:1) | trans-dec-2-enoyl-coa ⇌ trans-3-decenoyl-CoA | peroxisome | - | Eci2 or Ehhadh | -
Dodecenoyl Coenzyme A Isomerase | o2 + 2 H+ + cis,cis-3,6-dodecadienoyl coenzyme a → hydrogen peroxide + (2-trans,6-cis)-dodeca-2,6-dienoyl-CoA | peroxisome | - | Ehhadh or Eci1 or Eci2 | -
3-hydroxyacyl-CoA dehydratase (n-6,C12:2) | h2o + (2-trans,6-cis)-dodeca-2,6-dienoyl-CoA ⇌ (3s)-3-hydroxydodec-cis-6-enoyl-coa | peroxisome | - | Hsd17b4 or Ehhadh | -
3-hydroxyacyl-CoA dehydrogenase (n-6,C12:1) | NAD+ + (3s)-3-hydroxydodec-cis-6-enoyl-coa → H+ + NADH + 3-oxolaur-6-cis-enoyl-coa | peroxisome | - | Hsd17b4 or Ehhadh | -
acetyl-CoA C-acyltransferase (n-6,C12:1) | CoA + 3-oxolaur-6-cis-enoyl-coa → acetyl-coa + 4-cis-decenoyl-coa (c10:1 fatty acyl-coa, derived from c18:2) | peroxisome | - | LOC100754813 or LOC100753943 | -
3-hydroxyacyl-CoA dehydratase (n-6,C22:4) | h2o + 2e,7z,10z,13z,16z-docosapentaenoyl-coa ⇌ 3(s)-hydroxy-cis-15-tetracosaenoyl-coa | peroxisome | - | Hsd17b4 or Ehhadh | -
3-hydroxyacyl-CoA dehydrogenase (n-6,C22:4) | NAD+ + 3(s)-hydroxy-cis-15-tetracosaenoyl-coa → H+ + NADH + 3-oxo-cis-15-tetracosaenoyl-coa | peroxisome | - | Hsd17b4 or Ehhadh | -
acetyl-CoA C-acyltransferase (n-6,C22:4) | CoA + 3-oxo-cis-15-tetracosaenoyl-coa → acetyl-coa + c20:4-coa | peroxisome | - | LOC100754813 or LOC100753943 | -
acyl-CoA oxidase (n-6,C20:4) | o2 + c20:4-coa → hydrogen peroxide + 2-trans-cis,cis,cis,cis-4,8,11,14-eicosapentaenoyl-coa | peroxisome | - | Acox1 | -
3-hydroxyacyl-CoA dehydratase (n-6,C20:4) | h2o + 2-trans-cis,cis,cis,cis-4,8,11,14-eicosapentaenoyl-coa ⇌ (S)-3-hyroxy-(5Z,8Z,11Z,14Z)-eicosatetraenoyl-CoA | peroxisome | - | Hsd17b4 or Ehhadh | -
3-hydroxyacyl-CoA dehydrogenase (n-6,C20:4) | NAD+ + (S)-3-hyroxy-(5Z,8Z,11Z,14Z)-eicosatetraenoyl-CoA → H+ + NADH + 3-oxo-(5Z,8Z,11Z,14Z)-eicosatetraenoyl-CoA | peroxisome | - | Hsd17b4 or Ehhadh | -
acetyl-CoA C-acyltransferase (n-6,C20:4) | CoA + 3-oxo-(5Z,8Z,11Z,14Z)-eicosatetraenoyl-CoA → acetyl-coa + (3Z,6Z,9Z,12Z)-octadecatetraenoyl-CoA | peroxisome | - | LOC100754813 or LOC100753943 | -
Dodecenoyl-CoA isomerase (n-3,C18:4) | (2Z,6Z,9Z,12Z)-octadecatetraenoyl-CoA ⇌ (3Z,6Z,9Z,12Z)-octadecatetraenoyl-CoA | peroxisome | - | Eci2 or Ehhadh | -
Isomerization (C18:4), Peroxisomal | (3Z,6Z,9Z,12Z)-octadecatetraenoyl-CoA → (2Z,6Z,9Z,12Z)-octadecatetraenoyl-CoA | peroxisome | - | Ehhadh or Eci2 | -
Acyl Coenzyme A Oxidase | o2 + c20:4-coa → hydrogen peroxide + 2-trans-cis,cis,cis,cis-4,8,11,14-eicosapentaenoyl coenzyme a | peroxisome | - | Acox3 or Acox1 | -
2,4-Dienoyl Coenzyme A Reductase (NADPH) | H+ + NADPH + 2-trans-cis,cis,cis,cis-4,8,11,14-eicosapentaenoyl coenzyme a ⇌ NADP+ + trans-3-cis-8,11,14-eicosatetraenoyl coenzyme a | peroxisome | - | Decr2 | -
Dodecenoyl Coenzyme A Isomerase | (2E,8Z,11Z,14Z)-icosatetraenoyl-CoA(4-) ⇌ trans-3-cis-8,11,14-eicosatetraenoyl coenzyme a | peroxisome | - | Eci2 or Ehhadh | -
Acetyl Coenzyme A C-Acyltransferase | CoA + 3-oxo-cis-15-tetracosaenoyl-coa → acetyl-coa + Docosenoyl-CoA | peroxisome | - | LOC100754813 | -
acyl-CoA oxidase (n-9,C22:1) | o2 + Docosenoyl-CoA → hydrogen peroxide + trans,cis-2,13-docosadienoyl-coa | peroxisome | - | Acox1 | -
3-hydroxyacyl-CoA dehydratase (n-9,C22:1) | h2o + trans,cis-2,13-docosadienoyl-coa ⇌ 3(s)-hydroxy-13cis-docosenoyl-coa | peroxisome | - | Hsd17b4 or Ehhadh | -
3-hydroxyacyl-CoA dehydrogenase (n-9,C22:1) | NAD+ + 3(s)-hydroxy-13cis-docosenoyl-coa → H+ + NADH + 3-oxo-13cis-docosenoyl-coa | peroxisome | - | Hsd17b4 or Ehhadh | -
acetyl-CoA C-acyltransferase (n-9,C22:1) | CoA + 3-oxo-13cis-docosenoyl-coa → acetyl-coa + cis-13-eicosenoyl-coa | peroxisome | - | LOC100754813 or LOC100753943 | -
acyl-CoA oxidase (n-9,C20:1) | o2 + cis-13-eicosenoyl-coa → hydrogen peroxide + trans,cis-2,11-eicosadienoyl-coa | peroxisome | - | Acox1 | -